Cysteine Metabolism in Escherichia coli (genome 562.50217)
Subsystem of BiGGr 562_50217, a genome-scale metabolic model of Escherichia coli (genome 562.50217). It holds 12 reactions and 19 genes.
The model file names no subsystems; reactions are grouped by the subsystem or pathway that their identifiers have in BiGG, VMH, KEGG or MetaCyc, so a group may be only a fragment of its pathway.

- ATP(4-) + GTP(4-) + H2O + sulfate → 5'-adenylyl sulfate(2-) + GDP(3-) + phosphate + diphosphate(3-) in the cytosol. Sulfate adenyltransferase (EC 2.7.7.4), encoded by CPHJICIB_02585 and CPHJICIB_02586.
- 5'-adenylyl sulfate(2-) + ATP(4-) → ADP(3-) + hydron + 3'-phosphonato-5'-adenylyl sulfate(4-) in the cytosol. adenylyl-sulfate kinase (EC 2.7.1.25), encoded by CPHJICIB_02587.
- 5 hydron + 3 NADPH(4-) + sulfite → 3 H2O + hydrogen sulfide + 3 NADP(3-) in the cytosol. sulfite reductase (NADPH2) (EC 1.8.1.2), encoded by CPHJICIB_02570 and CPHJICIB_02571.
- O-acetyl-L-serine + hydrogen sulfide → acetate + L-cysteine zwitterion + hydron in the cytosol. cysteine synthase (EC 2.5.1.47, 2.5.1.65), encoded by CPHJICIB_02910 or CPHJICIB_02916.
- L-cysteine zwitterion + H2O → hydrogen sulfide + ammonium + pyruvate in the cytosol. Cysteine Desulfhydrase (EC 4.4.1.1, 4.4.1.28, 4.4.1.8), encoded by CPHJICIB_02308 or CPHJICIB_01608.
- 2-oxoglutarate(2-) + L-cysteine zwitterion → L-glutamate(1-) + 3-mercaptopyruvate in the cytosol. cysteine transaminase irreversible (EC 2.6.1.1, 2.6.1.3), encoded by CPHJICIB_04501.
- hydrogen cyanide + 3-mercaptopyruvate → hydron + pyruvate + thiocyanate in the cytosol. 3-mercaptopyruvate sulfurtransferase (EC 2.8.1.2), encoded by CPHJICIB_02799.
- 3-sulfinato-L-alaninate(2-) + 2 hydron → L-alanine + sulfur dioxide in the cytosol. L-cysteine sulfinic acid desulfurase (EC 4.1.1.12, 4.4.1.1), encoded by CPHJICIB_02523.
- acetyl-CoA(4-) + L-serine ⇌ O-acetyl-L-serine + coenzyme A(4-) in the cytosol. serine O-acetyltransferase (EC 2.3.1.30), encoded by CPHJICIB_01710.
- H2O + adenosine 3',5'-bismonophosphate(4-) → adenosine 5'-monophosphate(2-) + phosphate in the cytosol. 3',5'-bisphosphate nucleotidase (EC 3.1.3.7, 3.1.3.97), encoded by CPHJICIB_01079.
- L-cysteinylglycine zwitterion + H2O → L-cysteine zwitterion + glycine in the cytosol. alanyl aminopeptidase (cys-gly) (EC 3.4.11.1, 3.4.11.2, 3.4.11.23), encoded by CPHJICIB_04497 or CPHJICIB_01038 or CPHJICIB_02797 or CPHJICIB_00617.
- D-cysteine zwitterion + H2O → hydrogen sulfide + ammonium + pyruvate in the cytosol. D-cysteine desulfhydrase (EC 4.4.1.15), encoded by CPHJICIB_03530.